One subsystem of model (mjenior/Klebsiella_2021), a genome-scale metabolic model of Klebsiella pneumoniae subsp. pneumoniae MGH 78578: 11 reactions and 13 genes.
The model file names no subsystems; reactions are grouped by the subsystem or pathway that their identifiers have in BiGG, VMH, KEGG or MetaCyc, so a group may be only a fragment of its pathway.

reaction | equation | compartment | EC | gene rule | PMID
Aspartate kinase | L-Aspartate + ATP C10H12N5O13P3 -> 4-Phospho-L-aspartate + ADP C10H12N5O10P2 | cytosol | 2.7.2.4 | lysC or thrA or metL | -
Aspartate-semialdehyde dehydrogenase | 4-Phospho-L-aspartate + H+ + NADPH -> L-Aspartate 4-semialdehyde + NADP+ + Phosphate | cytosol | 1.2.1.11 | asd | -
Dihydrodipicolinate synthase | L-Aspartate 4-semialdehyde + Pyruvate -> 2,3-Dihydrodipicolinate + 2 H2O + H+ | cytosol | - | dapA | -
Dihydrodipicolinate reductase (NADPH) | 2,3-Dihydrodipicolinate + H+ + NADPH -> NADP+ + 2,3,4,5-Tetrahydrodipicolinate | cytosol | 1.3.1.26 | dapB | -
Tetrahydrodipicolinate succinylase | H2O + Succinyl-CoA + 2,3,4,5-Tetrahydrodipicolinate -> CoA + N-Succinyl-2-L-amino-6-oxoheptanedioate | cytosol | 2.3.1.117 | dapD | -
Succinyldiaminopimelate transaminase | L-Glutamate + N-Succinyl-2-L-amino-6-oxoheptanedioate -> 2-Oxoglutarate + N-Succinyl-LL-2,6-diaminoheptanedioate | cytosol | 2.6.1.17 | argD or KPN_01493 or argD | -
Succinyl-diaminopimelate desuccinylase | H2O + N-Succinyl-LL-2,6-diaminoheptanedioate -> LL-2,6-Diaminoheptanedioate + Succinate | cytosol | 3.5.1.18 | dapE | -
Diaminopimelate epimerase | LL-2,6-Diaminoheptanedioate -> Meso-2,6-Diaminoheptanedioate | cytosol | 5.1.1.7 | dapF | -
Homoserine dehydrogenase (NADPH) | L-Aspartate 4-semialdehyde + H+ + NADPH -> L-Homoserine + NADP+ | cytosol | 1.1.1.3 | metL or thrA | -
Homoserine kinase | ATP C10H12N5O13P3 + L-Homoserine -> ADP C10H12N5O10P2 + H+ + O-Phospho-L-homoserine | cytosol | 2.7.1.39 | thrB | -
Threonine synthase | H2O + O-Phospho-L-homoserine -> Phosphate + L-Threonine | cytosol | 4.2.3.1 | thrC | -

Genes: asd, lysC, thrA, metL, dapB, dapA, dapF, thrB, dapE, argD, KPN_01493, dapD, thrC

Subsystem: Threonine and Lysine Metabolism